Prokaryote_Universal (emmamglass/reconstructor): Anthocyanin biosynthesis
Organism: an organism or community that the file does not name
60 reactions.
The model file names no subsystems; reactions are grouped by the subsystem or pathway that their identifiers have in BiGG, VMH, KEGG or MetaCyc, so a group may be only a fragment of its pathway.

- UDP-glucose + Pelargonidin ⇌ UDP + Pelargonidin 3-glucoside in the cytosol. UDP-glucose:anthocyanidin 3-O-D-glucosyltransferase (EC 2.4.1.115), no gene assigned.
- Malonyl-CoA + Pelargonidin 3-glucoside → CoA + Pelargonidin 3-O-(6-O-malonyl-beta-D-glucoside) in the cytosol. Malonyl-Coa:Anthocyanidin-3-O-Beta-D-Glucoside 6''-O-Malonyltransferase (EC 2.3.1.171), no gene assigned.
- Malonyl-CoA + Pelargonidin 3-O-(6-O-malonyl-beta-D-glucoside) ⇌ CoA + Pelargonidin 3-O-3'',6''-O-dimalonylglucoside in the cytosol. rxn07674 (EC 2.3.1.-), no gene assigned.
- UDP-L-rhamnose + Pelargonidin 3-glucoside ⇌ UDP + Pelargonidin 3-O-rutinoside in the cytosol. rxn04617 (EC 2.4.1.-), no gene assigned.
- UDP-glucose + Pelargonidin 3-O-rutinoside → UDP + Pelargonidin 3-rutinoside-5-glucopyranoside in the cytosol. Udp-Glucose:Pelargonidin 3-O-Rutinoside 5-O-Beta-D-Glucosyltransferase (EC 2.4.1.116), no gene assigned.
- Caffeoyl-CoA + Pelargonidin 3-glucoside ⇌ CoA + Pelargonidin 3-O-(6-caffeoyl-beta-D-glucoside) in the cytosol. rxn07663 (EC 2.3.1.-), no gene assigned.
- UDP-glucose + Pelargonidin 3-O-(6-caffeoyl-beta-D-glucoside) → UDP + Bisdemalonylsalvianin in the cytosol. rxn07665 (EC 2.4.1.-), no gene assigned.
- Malonyl-CoA + Bisdemalonylsalvianin ⇌ CoA + Monodemalonylsalvianin in the cytosol. Malonyl-Coa:Pelargonidin-3-O-(6-Caffeoyl-Beta-D-Glucoside)-5-O-Beta-D-Glucoside 6'''-O-Malonyltransferase (EC 2.3.1.172), no gene assigned.
- Malonyl-CoA + Monodemalonylsalvianin ⇌ CoA + Salvianin in the cytosol. rxn04615 (EC 2.3.1.-, 2.3.1.214), no gene assigned.
- Caffeoyl-CoA + Pelargonin ⇌ CoA + Bisdemalonylsalvianin in the cytosol. rxn07666 (EC 2.3.1.-), no gene assigned.
- UDP-glucose + Pelargonidin 3-glucoside → UDP + Pelargonin in the cytosol. rxn07664 (EC 2.4.1.-), no gene assigned.
- 4-Coumaroyl-CoA + Pelargonin ⇌ CoA + Pelargonidin 3-O-beta-D-glucoside 5-O-(6-coumaroyl-beta-D-glucoside) in the cytosol. Hydroxycinnamoyl-Coa:Anthocyanidin 3,5-Diglucoside 5-O-Glucoside-6'''-O-Hydroxycinnamoyltransferase (EC 2.3.1.153), no gene assigned.
- Caffeoyl-CoA + Pelargonin ⇌ CoA + Pelargonidin 3-glucoside 5-caffeoylglucoside in the cytosol. Hydroxycinnamoyl-Coa:Anthocyanidin 3,5-Diglucoside 5-O-Glucoside-6'''-O-Hydroxycinnamoyltransferase (EC 2.3.1.153), no gene assigned.
- UDP-glucose + Pelargonidin 3-glucoside ⇌ UDP + Pelargonidin 3-O-sophoroside in the cytosol. rxn07667 (EC 2.4.1.-, 2.4.1.297), no gene assigned.
- 4-Coumaroyl-CoA + Pelargonidin 3-glucoside ⇌ CoA + Pelargonidin 3-(6-p-coumaroyl)glucoside in the cytosol. rxn07717 (EC 2.3.1.-), no gene assigned.
- UDP-xylose + Pelargonidin 3-glucoside ⇌ UDP + Pelargonidin 3-O-beta-D-sambubioside in the cytosol. UDP-alpha-D-xylose:pelargonidin-3-O-beta-D-glucoside 2'''-O-xylosyltransferase, no gene assigned.
- UDP-glucose + Pelargonidin 3-O-beta-D-sambubioside → UDP + Pelargonidin 5-O-beta-D-glucoside 3-O-beta-D-sambubioside in the cytosol. UDP-alpha-D-glucose:pelargonidin-3-O-beta-D-sambubioside 5-O-glucosyltransferase, no gene assigned.
- Pelargonidin 3-glucoside + 1-O-(4-hydroxy-3-methoxybenzoyl)-beta-D-glucopyranose → H+ + Vanillate + Pelargonidin 3,7-di-O-beta-D-glucoside in the cytosol. 1-O-vanilloyl-beta-D-glucose:pelargonidin-3-O-beta-D-glucoside 7-O-beta-D-glucosyltransferase, no gene assigned.
- 1-O-Sinapoyl-beta-D-glucose + Pelargonidin 3-glucoside → H+ + Sinapate + Pelargonin in the cytosol. 1-O-sinapoyl-beta-D-glucose:pelargonidin-3-O-beta-D-glucoside 5-O-beta-D-glucosyltransferase, no gene assigned.
- UDP-glucose + IdB 1027 ⇌ UDP + Cyanidin 3-O-glucoside in the cytosol. UDP-glucose:anthocyanidin 3-O-D-glucosyltransferase (EC 2.4.1.115), no gene assigned.
- Malonyl-CoA + Cyanidin 3-O-glucoside ⇌ CoA + Cyanidin-3-(6'-malonylglucoside) in the cytosol. Malonyl-Coa:Anthocyanidin-3-O-Beta-D-Glucoside 6''-O-Malonyltransferase (EC 2.3.1.171), no gene assigned.
- Malonyl-CoA + Cyanidin-3-(6'-malonylglucoside) ⇌ CoA + Cyanidin 3-O-3'',6''-O-dimalonylglucoside in the cytosol. rxn07675 (EC 2.3.1.-), no gene assigned.
- UDPglucuronate + Cyanidin-3-(6'-malonylglucoside) ⇌ UDP + Cyanidin-3-O-(6''-O-malonyl-2''-O-glucuronyl)glucoside in the cytosol. rxn07722 (EC 2.4.1.-), no gene assigned.
- UDP-L-rhamnose + Cyanidin 3-O-glucoside → UDP + Cyanidin 3-O-rutinoside in the cytosol. rxn04633 (EC 2.4.1.-), no gene assigned.
- UDP-glucose + Cyanidin 3-O-rutinoside → UDP + Cyanidin 3-O-rutinoside 5-O-beta-D-glucoside in the cytosol. UDP-glucose:cyanidin 3-O-rutinoside 5-O-beta-D-glucosyltransferase (EC 2.4.1.116), no gene assigned.
- 4-Coumaroyl-CoA + Cyanidin 3-O-glucoside → CoA + Cyanidin 3-O-(6-O-p-coumaroyl)glucoside in the cytosol. rxn07111 (EC 2.3.1.-, 2.3.1.215), no gene assigned.
- UDP-glucose + Cyanidin 3-O-(6-O-p-coumaroyl)glucoside → UDP + Shisonin in the cytosol. UDP-alpha-D-glucose:cyanidin-3-O-(6-O-p-coumaroyl)glucoside 5-O-glucosyltransferase, no gene assigned.
- Malonyl-CoA + Shisonin ⇌ CoA + Malonylshisonin in the cytosol. Malonyl-Coa:Cyanidin-3-O-(6-Caffeoyl-Beta-D-Glucoside)-5-O-Beta-D-Glucoside 6'''-O-Malonyltransferase (EC 2.3.1.172), no gene assigned.
- UDP-glucose + Cyanidin 3-O-glucoside → UDP + Cyanin in the cytosol. rxn07113 (EC 2.4.1.-, 2.4.1.298), no gene assigned.
- 4-Coumaroyl-CoA + Cyanin → CoA + Shisonin in the cytosol. rxn07112 (EC 2.3.1.-), no gene assigned.
- 4-Coumaroyl-CoA + Cyanin → CoA + Cyanidin 3-O-beta-D-glucoside 5-O-(6-coumaroyl-beta-D-glucoside) in the cytosol. Hydroxycinnamoyl-Coa:Anthocyanidin 3,5-Diglucoside 5-O-Glucoside-6'''-O-Hydroxycinnamoyltransferase (EC 2.3.1.153), no gene assigned.
- Caffeoyl-CoA + Cyanin → CoA + Cyanidin 3-glucoside 5-caffeoylglucoside in the cytosol. Hydroxycinnamoyl-Coa:Anthocyanidin 3,5-Diglucoside 5-O-Glucoside-6'''-O-Hydroxycinnamoyltransferase (EC 2.3.1.153), no gene assigned.
- UDP-glucose + Cyanidin 3-O-glucoside ⇌ UDP + Cyanidin 3-O-sophoroside in the cytosol. rxn07668 (EC 2.4.1.-), no gene assigned.
- Caffeoyl-CoA + Cyanidin 3-O-glucoside ⇌ CoA + Cyanidin 3-(6-p-caffeoyl)glucoside in the cytosol. rxn07718 (EC 2.3.1.-, 2.3.1.215), no gene assigned.
- UDPglucuronate + Cyanidin 3-O-glucoside ⇌ UDP + Cyanidin 3-O-(2-O-beta-D-glucuronosyl)-beta-D-glucoside in the cytosol. UDP-D-glucuronate:cyanidin-3-O-beta-glucoside 2-O-beta-glucuronosyltransferase (EC 2.4.1.254), no gene assigned.
- Cyanidin 3-O-glucoside + 1-O-(4-hydroxy-3-methoxybenzoyl)-beta-D-glucopyranose → H+ + Vanillate + 2-(3,4-dihydroxyphenyl)-3,7-bis(beta-D-glucopyranosyloxy)chromenium-5-olate in the cytosol. 1-O-vanilloyl-beta-D-glucose:cyanidin-3-O-beta-D-glucoside 7-O-beta-D-glucosyltransferase (EC 2.4.1.300), no gene assigned.
- 1-O-Sinapoyl-beta-D-glucose + Cyanidin 3-O-glucoside → H+ + Sinapate + Cyanin in the cytosol. 1-O-sinapoyl-beta-D-glucose:cyanidin-3-O-beta-D-glucoside 5-O-beta-D-glucosyltransferase (EC 2.4.1.299), no gene assigned.
- UDP-xylose + Cyanidin 3-O-glucoside ⇌ UDP + Cyanidin 3-O-beta-D-sambubioside in the cytosol. UDP-alpha-D-xylose:cyanidin-3-O-beta-D-glucoside 2'''-O-xylosyltransferase, no gene assigned.
- UDP-glucose + Cyanidin 3-O-beta-D-sambubioside ⇌ UDP + Cyanidin 5-O-beta-D-glucoside 3-O-beta-D-sambubioside in the cytosol. UDP-alpha-D-glucose:cyanidin-3-O-beta-D-sambubioside 5-O-glucosyltransferase, no gene assigned.
- UDP-glucose + H+ + Ephdine ⇌ UDP + Mirtillin in the cytosol. UDP-glucose:anthocyanidin 3-O-D-glucosyltransferase (EC 2.4.1.115), no gene assigned.
- UDP-glucose + Mirtillin ⇌ UDP + Delphinidin 3-O-sophoroside in the cytosol. rxn07669 (EC 2.4.1.-), no gene assigned.
- UDP-L-rhamnose + Mirtillin ⇌ UDP + Tulipanin in the cytosol. rxn07693 (EC 2.4.1.-), no gene assigned.
- UDP-glucose + Mirtillin → UDP + Delphin in the cytosol. rxn07701 (EC 2.4.1.-), no gene assigned.
- 4-Coumaroyl-CoA + Delphin → CoA + Delphinidin 3-O-beta-D-glucoside 5-O-(6-coumaroyl-beta-D-glucoside) in the cytosol. Hydroxycinnamoyl-Coa:Anthocyanidin 3,5-Diglucoside 5-O-Glucoside-6'''-O-Hydroxycinnamoyltransferase (EC 2.3.1.153), no gene assigned.
- UDP-glucose + Delphin → UDP + Delphinidin 3,5,3'-triglucoside in the cytosol. UDP-glucose:anthocyanin 3'-O-beta-D-glucosyltransferase (EC 2.4.1.238), no gene assigned.
- Caffeoyl-CoA + Delphin → CoA + Delphinidin 3-glucoside 5-caffoyl-glucoside in the cytosol. Hydroxycinnamoyl-Coa:Anthocyanidin 3,5-Diglucoside 5-O-Glucoside-6'''-O-Hydroxycinnamoyltransferase (EC 2.3.1.153), no gene assigned.
- UDP-glucose + Delphinidin 3-glucoside 5-caffoyl-glucoside → UDP + Albireodelphin in the cytosol. UDP-glucose:anthocyanin 3'-O-beta-D-glucosyltransferase (EC 2.4.1.238), no gene assigned.
- Caffeoyl-CoA + Mirtillin ⇌ CoA + Delphinidin 3-O-(6-caffeoyl-beta-D-glucoside) in the cytosol. rxn07716 (EC 2.3.1.-), no gene assigned.
- 4-Coumaroyl-CoA + Mirtillin ⇌ CoA + Delphinidin 3-(6-p-coumaroyl)glucoside in the cytosol. rxn07719 (EC 2.3.1.-), no gene assigned.
- Malonyl-CoA + Mirtillin ⇌ CoA + Delphinidin 3-O-(6-O-malonyl-beta-D-glucoside) in the cytosol. Malonyl-Coa:Anthocyanidin-3-O-Beta-D-Glucoside 6''-O-Malonyltransferase (EC 2.3.1.171), no gene assigned.
- Malonyl-CoA + Delphinidin 3-O-(6-O-malonyl-beta-D-glucoside) ⇌ CoA + Delphinidin 3-O-3'',6''-O-dimalonylglucoside in the cytosol. rxn07676 (EC 2.3.1.-), no gene assigned.
- UDP-glucose + Delphinidin 3-O-(6-O-malonyl-beta-D-glucoside) → UDP + Delphinidin 3-O-(6''-O-malonyl)-beta-glucoside-3'-O-beta-glucoside in the cytosol. Udp-Glucose:Delphinidin 3'-O-Beta-D-Glucosyltransferase (EC 2.4.1.238, 2.4.1.249), no gene assigned.
- UDP-glucose + Delphinidin 3-O-(6''-O-malonyl)-beta-glucoside-3'-O-beta-glucoside → UDP + Ternatin C5 in the cytosol. Udp-Glucose:Delphinidin 3-O-(6''-O-Malonyl)-Beta-D-Glucoside-3'-O-Beta-D-Glucoside 5'-O-Glucosyltransferase (EC 2.4.1.249), no gene assigned.
- UDP-xylose + Mirtillin ⇌ UDP + Delphinidin 3-O-beta-D-sambubioside in the cytosol. UDP-alpha-D-xylose:delphinidin-3-O-beta-D-glucoside 2'''-O-xylosyltransferase, no gene assigned.
- UDP-glucose + Delphinidin 3-O-beta-D-sambubioside → UDP + Delphinidin 5-O-beta-D-glucoside 3-O-beta-D-sambubioside in the cytosol. UDP-alpha-D-glucose:delphinidin-3-O-beta-D-sambubioside 5-O-glucosyltransferase, no gene assigned.
- Mirtillin + 1-O-(4-hydroxy-3-methoxybenzoyl)-beta-D-glucopyranose → H+ + Vanillate + Delphinidin 3,7-di-O-beta-D-glucoside in the cytosol. 1-O-vanilloyl-beta-D-glucose:delphinidin-3-O-beta-D-glucoside 7-O-beta-D-glucosyltransferase, no gene assigned.
- 1-O-Sinapoyl-beta-D-glucose + Mirtillin → H+ + Sinapate + Delphin in the cytosol. 1-O-sinapoyl-beta-D-glucose:delphinidin-3-O-beta-D-glucoside 5-O-beta-D-glucosyltransferase, no gene assigned.
- O2 + 2-Oxoglutarate + (2R,3S,4S)-leucoanthocyanidins ⇌ H2O + CO2 + Succinate + H+ + CPD-19723 in the cytosol. rxn48203_c, no gene assigned.
- H+ + CPD-19723 ⇌ H2O + 3-OH-Anthocyanidins in the cytosol. rxn45950_c, no gene assigned.
- UDP-glucose + H+ + 3-OH-Anthocyanidins ⇌ UDP + Anthocyanidin-3-O-beta-D-glucosides in the cytosol. rxn46598_c, no gene assigned.